A KEGG organism pathway
Organism: Pseudomonas serboccidentalis (Prokaryotes > Bacteria > other Gammaproteobacteria > Pseudomonas)
Derived from the reference map by orthology, which does not show that the pathway is active here.
Only part of this genome's gene assignments is listed here.

## Reaction sequence 1
1) IMP => Xanthosine 5'-phosphate. IMP + NAD+ + H2O <=> Xanthosine 5'-phosphate + NADH + H+ (R01130, EC 1.1.1.205). Catalysed by IMP dehydrogenase: guaB (NN484_25230).
2) Xanthosine 5'-phosphate => GMP. ATP + Xanthosine 5'-phosphate + Ammonia <=> AMP + Diphosphate + GMP (R01230, EC 6.3.5.2). Catalysed by GMP synthase (glutamine-hydrolysing): guaA (NN484_25235). Alternatively: ATP + Xanthosine 5'-phosphate + L-Glutamine + H2O <=> AMP + Diphosphate + GMP + L-Glutamate (R01231, EC 6.3.5.2). Catalysed by GMP synthase (glutamine-hydrolysing): guaA.
3) GMP <=> GDP. ATP + GMP <=> ADP + GDP (R00332, EC 2.7.4.8). Catalysed by guanylate kinase: gmk (NN484_06020).
4) GDP <=> GTP. ATP + GDP <=> ADP + GTP (R00330, EC 2.7.4.6). Catalysed by nucleoside-diphosphate kinase: ndk (NN484_25145).

## Reaction sequence 2 (genes listed for only part of it)
1) UDP <=> dUDP. Reaction R02018.
2) dUDP <=> dUTP. ATP + dUDP <=> ADP + dUTP (R02331, EC 2.7.4.6). Catalysed by nucleoside-diphosphate kinase: ndk.
3) dUTP => dUMP. dUTP + H2O <=> dUMP + Diphosphate (R02100, EC 3.6.1.23). Catalysed by dUTP diphosphatase: dut (NN484_05965).
4) dUMP => dTMP. Reaction R02101 or R06613.
5) dTMP => dTDP. ATP + dTMP <=> ADP + dTDP (R02094, EC 2.7.4.9). Catalysed by dTMP kinase: tmk (NN484_17055).
6) dTDP <=> dTTP. ATP + dTDP <=> ADP + dTTP (R02093, EC 2.7.4.6). Catalysed by nucleoside-diphosphate kinase: ndk.

## Reaction sequence 3 (genes listed for only part of it)
1) IMP => N6-(1,2-Dicarboxyethyl)-AMP. Reaction R01135.
2) N6-(1,2-Dicarboxyethyl)-AMP => AMP. N6-(1,2-Dicarboxyethyl)-AMP <=> Fumarate + AMP (R01083, EC 4.3.2.2). Catalysed by adenylosuccinate lyase: purB (NN484_20745).
3) AMP <=> ADP. ATP + AMP <=> 2 ADP (R00127, EC 2.7.4.3). Catalysed by adenylate kinase: adk (NN484_01935).
4) ADP <=> ATP. ATP + NDP <=> ADP + Nucleoside triphosphate (R00331, EC 2.7.4.6). Catalysed by nucleoside-diphosphate kinase: ndk.

## Reaction sequence 4 (genes listed for only part of it)
1) AMP => IMP. Reaction R00181.
2) IMP => Inosine. IMP + H2O <=> Inosine + Orthophosphate (R01126, EC 3.1.3.5, 3.1.3.-). Catalysed by 5'/3'-nucleotidase: surE (NN484_02220); GMP/IMP 5'-nucleotidase: yrfG (NN484_13670).
3) From the substrate of step 1: AMP => Adenosine. AMP + H2O <=> Adenosine + Orthophosphate (R00183, EC 3.1.3.5). Catalysed by 5'/3'-nucleotidase: surE.
4) Adenosine => Inosine. Adenosine + H2O <=> Inosine + Ammonia (R01560, EC 3.5.4.4). Catalysed by purine-nucleoside/S-methyl-5'-thioadenosine phosphorylase / adenosine deaminase: pgeF (NN484_12095).
5) Inosine <=> Hypoxanthine. Inosine + Orthophosphate <=> Hypoxanthine + alpha-D-Ribose 1-phosphate (R01863, EC 2.4.2.1). Catalysed by purine-nucleoside/S-methyl-5'-thioadenosine phosphorylase / adenosine deaminase: pgeF.
6) Hypoxanthine => Xanthine. Hypoxanthine + NAD+ + H2O <=> Xanthine + NADH + H+ (R01768, EC 1.17.1.4). Catalysed by xanthine dehydrogenase YagR molybdenum-binding subunit: NN484_07790; xanthine dehydrogenase large subunit: xdhB (NN484_10785); xanthine dehydrogenase YagT iron-sulfur-binding subunit: paoA (NN484_07800).
7) Xanthine => Urate. Xanthine + NAD+ + H2O <=> Urate + NADH + H+ (R02103, EC 1.17.1.4). Catalysed by xanthine dehydrogenase YagR molybdenum-binding subunit: NN484_07790; xanthine dehydrogenase large subunit: xdhB; xanthine dehydrogenase YagT iron-sulfur-binding subunit: paoA.

## Reaction sequence 5 (genes listed for only part of it)
1) ADP => dADP. Reaction R02017.
2) dADP <=> dATP. ATP + dADP <=> ADP + dATP (R01137, EC 2.7.4.6). Catalysed by nucleoside-diphosphate kinase: ndk.
3) New starting compound: GDP => dGDP. Reaction R02019.
4) dGDP <=> dGTP. ATP + dGDP <=> ADP + dGTP (R01857, EC 2.7.4.6). Catalysed by nucleoside-diphosphate kinase: ndk.
5) New starting compound: CDP => dCDP. Reaction R02024.
6) dCDP <=> dCTP. ATP + dCDP <=> ADP + dCTP (R02326, EC 2.7.4.6). Catalysed by nucleoside-diphosphate kinase: ndk.
7) New starting compound: UDP <=> dUDP. Reaction R02018.
8) dUDP <=> dUTP. Reaction R02331 (ndk), as in step 2 of reaction sequence 2.

## Reaction sequence 6 (genes listed for only part of it)
1) UMP <=> UDP. ATP + UMP <=> ADP + UDP (R00158, EC 2.7.4.22). Catalysed by uridylate kinase: pyrH (NN484_02090).
2) UDP <=> UTP. ATP + UDP <=> ADP + UTP (R00156, EC 2.7.4.6). Catalysed by nucleoside-diphosphate kinase: ndk.
3) UTP => CTP. Reaction R00571 or R00573.
4) CTP <=> CDP. ATP + CDP <=> ADP + CTP (R00570, EC 2.7.4.6). Catalysed by nucleoside-diphosphate kinase: ndk.

## Reaction sequence 7
1) GMP => Guanosine. GMP + H2O <=> Guanosine + Orthophosphate (R01227, EC 3.1.3.5, 3.1.3.-). Catalysed by 5'/3'-nucleotidase: surE; GMP/IMP 5'-nucleotidase: yrfG.
2) Guanosine <=> Guanine. Guanosine + Orthophosphate <=> Guanine + alpha-D-Ribose 1-phosphate (R02147, EC 2.4.2.1). Catalysed by purine-nucleoside/S-methyl-5'-thioadenosine phosphorylase / adenosine deaminase: pgeF.
3) Guanine => Xanthine. Guanine + H2O <=> Xanthine + Ammonia (R01676, EC 3.5.4.3). Catalysed by guanine deaminase: guaD (NN484_10775).
4) Xanthine => Urate. Reaction R02103 (NN484_07790, xdhB, paoA), as in step 7 of reaction sequence 4.

## Further reactions
  AMP => Adenine. AMP + H2O <=> Adenine + D-Ribose 5-phosphate (R00182, EC 3.2.2.4). Catalysed by AMP nucleosidase: amn (NN484_12675); pyrimidine/purine-5'-nucleotide nucleosidase: ppnN (NN484_08480).
  dGMP => Deoxyguanosine. dGMP + H2O <=> Deoxyguanosine + Orthophosphate (R01968, EC 3.1.3.5). Catalysed by 5'/3'-nucleotidase: surE.
  dGMP <=> dGDP. ATP + dGMP <=> ADP + dGDP (R02090, EC 2.7.4.8). Catalysed by guanylate kinase: gmk.
  CMP => Cytosine. CMP + H2O <=> Cytosine + D-Ribose 5-phosphate (R00510, EC 3.2.2.10). Catalysed by pyrimidine/purine-5'-nucleotide nucleosidase: ppnN.
  Cytosine => Uracil. Cytosine + H2O <=> Uracil + Ammonia (R00974, EC 3.5.4.1). Catalysed by cytosine/creatinine deaminase: codA (NN484_11180).
  Uracil => UMP. UMP + Diphosphate <=> Uracil + 5-Phospho-alpha-D-ribose 1-diphosphate (R00966, EC 2.4.2.9). Catalysed by uracil phosphoribosyltransferase: upp (NN484_25940).
  UMP => Uridine. UMP + H2O <=> Uridine + Orthophosphate (R00963, EC 3.1.3.5). Catalysed by 5'/3'-nucleotidase: surE.
  UMP => Uracil. UMP + H2O <=> Uracil + D-Ribose 5-phosphate (R12955, EC 3.2.2.10). Catalysed by pyrimidine/purine-5'-nucleotide nucleosidase: ppnN.
  CMP => Cytidine. CMP + H2O <=> Cytidine + Orthophosphate (R00511, EC 3.1.3.5). Catalysed by 5'/3'-nucleotidase: surE.
  CMP <=> CDP. ATP + CMP <=> ADP + CDP (R00512, EC 2.7.4.25). Catalysed by CMP/dCMP kinase: cmk (NN484_16675).
  dUMP => dUDP. ATP + dUMP <=> ADP + dUDP (R02098, EC 2.7.4.9). Catalysed by dTMP kinase: tmk.
  dUMP => Deoxyuridine. dUMP + H2O <=> Deoxyuridine + Orthophosphate (R02102, EC 3.1.3.5). Catalysed by 5'/3'-nucleotidase: surE.
  dCMP => Deoxycytidine. dCMP + H2O <=> Deoxycytidine + Orthophosphate (R01664, EC 3.1.3.5). Catalysed by 5'/3'-nucleotidase: surE.
  dCMP <=> dCDP. ATP + dCMP <=> ADP + dCDP (R01665, EC 2.7.4.25). Catalysed by CMP/dCMP kinase: cmk.
  dCTP => dUTP. dCTP + H2O <=> dUTP + Ammonia (R02325, EC 3.5.4.13). Catalysed by dCTP deaminase: dcd (NN484_02590).
  dTMP => Thymidine. dTMP + H2O <=> Thymidine + Orthophosphate (R01569, EC 3.1.3.5). Catalysed by 5'/3'-nucleotidase: surE.
  dTMP => Thymine. dTMP + H2O <=> Thymine + 2-Deoxy-D-ribose 1-phosphate (R12956, EC 3.2.2.10). Catalysed by pyrimidine/purine-5'-nucleotide nucleosidase: ppnN.
  dTTP => dTMP. dTTP + H2O <=> dTMP + Diphosphate (R11323, EC 3.6.1.9). Catalysed by nucleoside triphosphate diphosphatase: mazG (NN484_22225).
  Adenosine <=> Adenine. Adenosine + Orthophosphate <=> Adenine + alpha-D-Ribose 1-phosphate (R01561, EC 2.4.2.1). Catalysed by purine-nucleoside/S-methyl-5'-thioadenosine phosphorylase / adenosine deaminase: pgeF.
  Xanthosine 5'-phosphate => Xanthosine. Xanthosine 5'-phosphate + H2O <=> Xanthosine + Orthophosphate (R02719, EC 3.1.3.5). Catalysed by 5'/3'-nucleotidase: surE.
  ATP => AMP. ATP + H2O <=> AMP + Diphosphate (R00087, EC 3.6.1.9). Catalysed by nucleoside triphosphate diphosphatase: mazG.
  GTP => GMP. GTP + H2O <=> GMP + Diphosphate (R00426, EC 3.6.1.9). Catalysed by nucleoside triphosphate diphosphatase: mazG.
  UTP => UMP. UTP + H2O <=> UMP + Diphosphate (R00662, EC 3.6.1.9). Catalysed by nucleoside triphosphate diphosphatase: mazG.
  CTP => CMP. CTP + H2O <=> CMP + Diphosphate (R00515, EC 3.6.1.9). Catalysed by nucleoside triphosphate diphosphatase: mazG.
  XTP => Xanthosine 5'-phosphate. XTP + H2O <=> Xanthosine 5'-phosphate + Diphosphate (R02720, EC 3.6.1.66). Catalysed by XTP/dITP diphosphohydrolase: rdgB (NN484_04925).
  dIDP <=> dITP. ATP + dIDP <=> ADP + dITP (R03530, EC 2.7.4.6). Catalysed by nucleoside-diphosphate kinase: ndk.
  dITP => 2'-Deoxyinosine 5'-phosphate. dITP + H2O <=> 2'-Deoxyinosine 5'-phosphate + Diphosphate (R03531, EC 3.6.1.66). Catalysed by XTP/dITP diphosphohydrolase: rdgB.
  2'-Deoxyinosine 5'-phosphate => Deoxyinosine. 2'-Deoxyinosine 5'-phosphate + H2O <=> Deoxyinosine + Orthophosphate (R12958, EC 3.1.3.5). Catalysed by 5'/3'-nucleotidase: surE.
  IDP <=> ITP. ATP + IDP <=> ADP + ITP (R00722, EC 2.7.4.6). Catalysed by nucleoside-diphosphate kinase: ndk.
  dAMP <=> dADP. ATP + dAMP <=> ADP + dADP (R01547, EC 2.7.4.3). Catalysed by adenylate kinase: adk.
  dAMP => Deoxyadenosine. dAMP + H2O <=> Deoxyadenosine + Orthophosphate (R02088, EC 3.1.3.5). Catalysed by 5'/3'-nucleotidase: surE.

The pathway described above: Nucleotide metabolism - Pseudomonas serboccidentalis
KEGG pathway plis01232
Class: Pathway map

## Modules complete in this genome
  Adenine ribonucleotide biosynthesis, IMP => ADP,ATP (M00049)
  Guanine ribonucleotide biosynthesis, IMP => GDP,GTP (M00050)
  Pyrimidine deoxyribonucleotide biosynthesis, UDP => dTTP (M00938)
